NAD and NADP cofactor biosynthesis global in Staphylococcus aureus subsp. aureus JH1
Subsystem of Staphylococcus_aureus_subsp._aureus_JH1_SEED_model (yw595/SEED), a genome-scale metabolic model of Staphylococcus aureus subsp. aureus JH1. It holds 6 reactions and 6 genes.

1. ADPribose ribophosphohydrolase, EC 3.6.1.13
   H2O + ADPribose → AMP + ribose-5-phosphate  (cytosol)
   Genes: peg.1416

2. ATP:nicotinamide-nucleotide adenylyltransferase, EC 2.7.7.18
   ATP + Nicotinate ribonucleotide ⇌ PPi + Deamido-NAD  (cytosol)
   Genes: peg.1487

3. Deamino-NAD+:ammonia ligase (AMP-forming), EC 6.3.1.5, 6.3.5.1
   ATP + NH3 + Deamido-NAD → NAD + PPi + AMP  (cytosol)
   Genes: peg.2674

4. Nicotinamide amidohydrolase, EC 3.5.1.19, 3.5.1.4
   H2O + Nicotinamide → NH3 + Niacin  (cytosol)
   Genes: peg.2668

5. Nicotinate D-ribonucleotide:pyrophosphate phosphoribosyltransferase, EC 2.4.2.11
   PPi + Nicotinate ribonucleotide ⇌ H+ + PRPP + Niacin  (cytosol)
   Genes: peg.2673

6. ATP:NAD+ 2'-phosphotransferase, EC 2.7.1.23
   ATP + NAD ⇌ NADP + ADP  (cytosol)
   Genes: peg.1756

Genes: peg.1416, peg.1487, peg.2668, peg.2673, peg.2674, peg.1756